AGORA2 Chlorobium phaeobacteroides DSM 266: Pentose phosphate pathway
Organism: Chlorobium phaeobacteroides DSM 266
15 reactions and 14 genes.

reaction | equation | compartment | EC | gene rule | PMID
Deoxyribokinase | ATP + 2-deoxy-D-ribose → 2-deoxy-D-ribose 5-phosphate(2-) + ADP + H+ | cytosol | 2.7.1.15 | CPHA266_RS05605 | -
beta-D-Glucose-6-phosphateNADP+ 1-oxoreductase | beta-D-glucose 6-phosphate + NADP+ ⇌ 6-phospho-D-glucono-1,5-lactone + H+ + NADPH | cytosol | 1.1.1.49 | CPHA266_RS11200 | -
Glucose 6-Phosphate Dehydrogenase | D-Glucose 6-phosphate + NADP+ ⇌ 6-phospho-D-glucono-1,5-lactone + H+ + NADPH | cytosol | 1.1.1.363, 1.1.1.49 | CPHA266_RS11200 | -
6-Phosphogluconolactonase | 6-phospho-D-glucono-1,5-lactone + H2O → 6-Phospho-D-gluconate + H+ | cytosol | 3.1.1.31 | CPHA266_RS11195 | -
Phosphogluconate Dehydrogenase | 6-Phospho-D-gluconate + NADP+ → CO2 + NADPH + D-ribulose 5-phosphate(2-) | cytosol | 1.1.1.351, 1.1.1.44 | CPHA266_RS11205 | -
Ribulose 5-Phosphate 3-Epimerase | D-ribulose 5-phosphate(2-) ⇌ D-xylulose 5-phosphate(2-) | cytosol | 5.1.3.1 | CPHA266_RS02775 | -
Transketolase | alpha-D-Ribose 5-phosphate + D-xylulose 5-phosphate(2-) ⇌ Glyceraldehyde 3-phosphate + Sedoheptulose 7-phosphate | cytosol | 2.2.1.1 | CPHA266_RS11190 or CPHA266_RS06030 or CPHA266_RS05285 | -
Transaldolase | Glyceraldehyde 3-phosphate + Sedoheptulose 7-phosphate ⇌ D-Erythrose 4-phosphate + D-Fructose 6-phosphate | cytosol | 2.2.1.2 | CPHA266_RS13985 | -
Sedoheptulose 1,7-bisphosphate D-glyceraldehyde-3-phosphate-lyase | Sedoheptulose 1,7-bisphosphate ⇌ Dihydroxyacetone phosphate + D-Erythrose 4-phosphate | cytosol | 4.1.2.13 | CPHA266_RS06835 | -
Transketolase | D-Erythrose 4-phosphate + D-xylulose 5-phosphate(2-) ⇌ D-Fructose 6-phosphate + Glyceraldehyde 3-phosphate | cytosol | 2.2.1.1 | CPHA266_RS11190 or CPHA266_RS06030 or CPHA266_RS05285 | -
ATPSedoheptulose 7-phosphate 1-phosphotransferase | ATP + Sedoheptulose 7-phosphate → ADP + H+ + Sedoheptulose 1,7-bisphosphate | cytosol | 2.7.1.11 | CPHA266_RS13455 or CPHA266_RS03060 | -
Ribose-5-Phosphate Isomerase | alpha-D-Ribose 5-phosphate ⇌ D-ribulose 5-phosphate(2-) | cytosol | 5.3.1.6 | CPHA266_RS06850 | -
phosphogluconate dehydrogenase, NAD-dependent | 6-Phospho-D-gluconate + NAD+ → CO2 + NADH + D-ribulose 5-phosphate(2-) | cytosol | - | CPHA266_RS11205 | -
Ribokinase | ATP + D-ribose → ADP + H+ + alpha-D-Ribose 5-phosphate | cytosol | 2.7.1.15 | CPHA266_RS05605 | -
Phosphoribosylpyrophosphate Synthetase | ATP + alpha-D-Ribose 5-phosphate ⇌ AMP + H+ + 5-Phospho-alpha-D-ribose 1-diphosphate | cytosol | 2.7.6.1 | CPHA266_RS08675 | -